One subsystem of Model Exported from COBRA Toolbox (emilpaulitz/PCM), a genome-scale metabolic model of Arabidopsis thaliana: 3 reactions and 11 genes.

1. APS reductase, EC 1.8.4.9
   2 Glutathione + Adenosine 5-phosphosulfate -> Adenosine 5-monophosphate + 2 H+, proton + Sulfite + Glutathione disulfide  (chloroplast)
   Genes: LOC125187933 or LOC125195967 or LOC125213990

2. ATP sulfurylase, EC 2.7.7.4
   Adenosine 5-triphosphate + Sulfate + H+, proton -> Diphosphate, Pyrophosphate + Adenosine 5-phosphosulfate  (chloroplast)
   Genes: LOC125194414 or LOC125202787 or lcl_NC_062965.1_prot_XP_047957205.1_786 or lcl_NC_062970.1_prot_XP_047948567.1_5518

3. SO3 reductase, EC 1.8.7.1
   7 H+, proton + Sulfite + 6 Reduced ferredoxin -> 3 H2O, water + 6 Oxidized ferredoxin + Hydrosulfide  (chloroplast)
   Genes: LOC125214376 or LOC125224052 or lcl_NC_062967.1_prot_XP_047971333.1_1107 or lcl_NC_062968.1_prot_XP_047983350.1_5986

Genes: LOC125187933, LOC125195967, LOC125213990, LOC125194414, LOC125202787, lcl_NC_062965.1_prot_XP_047957205.1_786, lcl_NC_062970.1_prot_XP_047948567.1_5518, LOC125214376, LOC125224052, lcl_NC_062967.1_prot_XP_047971333.1_1107, lcl_NC_062968.1_prot_XP_047983350.1_5986

Subsystem: MetaCyc:assimilatory sulfate reduction II